Folate biosynthesis in an organism or community that the file does not name
Subsystem of iNovo_hypo_demeth_2022 (GLBRC/iNovo), a genome-scale metabolic model of an organism or community that the file does not name. It holds 7 reactions and 5 genes.
The model file names no subsystems; reactions are grouped by the subsystem or pathway that their identifiers have in BiGG, VMH, KEGG or MetaCyc, so a group may be only a fragment of its pathway.

- Chorismate + L-glutamine -> 4-Amino-4-deoxychorismate + L-glutamate in the cytosol. chorismate:L-glutamine aminotransferase, encoded by SARO_RS02230. KEGG R01716.
- ATP + Dihydropteroate + L-glutamate -> ADP + Orthophosphate + Dihydrofolate in the cytosol. 7,8-dihydropteroate:L-glutamate ligase (ADP-forming), encoded by SARO_RS06500. KEGG R02237.
- 4-Amino-4-deoxychorismate -> 4-Aminobenzoate + Pyruvate in the cytosol. 4-amino-4-deoxychorismate pyruvate-lyase, encoded by SARO_RS02230. KEGG R05553.
- 6-(Hydroxymethyl)-7,8-dihydropterin + 4-Aminobenzoate -> Dihydropteroate + H2O in the cytosol. 6-(hydroxymethyl)-7,8-dihydropterin:4-aminobenzoate 2-amino-4-hydroxydihydropteridine-6-methenyltransferase, encoded by SARO_RS09215. KEGG R03066.
- 6-Hydroxymethyl-7,8-dihydropterin diphosphate + 4-Aminobenzoate -> Diphosphate + Dihydropteroate in the cytosol. (7,8-dihydropterin-6-yl)methyl diphosphate:4-aminobenzoate 2-amino-4-hydroxy-7,8-dihydropteridine-6-methenyltransferase, encoded by SARO_RS09215. KEGG R03067.
- 7,8-Dihydroneopterin 3'-triphosphate + 3 H2O -> 7,8-Dihydroneopterin + 3 Orthophosphate in the cytosol. 7,8-dihydroneopterin-3'-triphosphate phosphohydrolase (alkaline optimum), encoded by not_added. KEGG R04620.
- 7,8-Dihydroneopterin -> Glycolaldehyde + 6-(Hydroxymethyl)-7,8-dihydropterin in the cytosol. 7,8-dihydroneopterin glycolaldehyde-lyase [6-(hydroxymethyl)-7,8-dihydropterin-forming], encoded by SARO_RS04610. KEGG R03504.

Genes: SARO_RS02230, SARO_RS06500, SARO_RS09215, SARO_RS04610, not_added